One subsystem of succinateaerobicNH4 (SBRG/MetPath), a genome-scale metabolic model of Escherichia coli str. K-12 substr. MG1655: 19 reactions and 20 genes.

1. Aspartate kinase, EC 2.7.2.4
   L-Aspartate + ATP <=> 4-Phospho-L-aspartate + ADP  (cytosol)
   Genes: thrA [b0002] or metL [b3940] or lysC [b4024]

2. Aspartate-semialdehyde dehydrogenase, EC 1.2.1.11
   L-Aspartate 4-semialdehyde + NADP+ + Phosphate <=> 4-Phospho-L-aspartate + H+ + NADPH  (cytosol)
   Genes: asd [b3433]

3. L-allo-threonine dehydrogenase, EC 1.1.1.381
   L-Allo-threonine + NADP+ <=> L-2-Amino-3-oxobutanoate + H+ + NADPH  (cytosol)
   Genes: ydfG [b1539]

4. L-2-amino-3-oxobutanoate decarboxylation (spontaneous), EC 1.1.1.381
   L-2-Amino-3-oxobutanoate + H+ => Aminoacetone + CO2  (cytosol)
   Genes: none (spontaneous)

5. Aminopropanol dehydrogenase reversible, EC 1.1.1.75, 2.3.1.37
   Aminoacetone + H+ + NADH <=> 1-Aminopropan-2-ol + NAD+  (cytosol)
   Genes: gldA [b3945]

6. Homoserine dehydrogenase (NADPH), EC 1.1.1.3
   L-Homoserine + NADP+ <=> L-Aspartate 4-semialdehyde + H+ + NADPH  (cytosol)
   Genes: metL [b3940] or thrA [b0002]

7. Dihydrodipicolinate synthase
   L-Aspartate 4-semialdehyde + Pyruvate => 2,3-Dihydrodipicolinate + H+ + 2 H2O  (cytosol)
   Genes: dapA [b2478]

8. Dihydrodipicolinate reductase (NADPH), EC 1.3.1.26
   2,3-Dihydrodipicolinate + H+ + NADPH => NADP+ + 2,3,4,5-Tetrahydrodipicolinate  (cytosol)
   Genes: dapB [b0031]

9. Tetrahydrodipicolinate succinylase, EC 2.3.1.117
   H2O + Succinyl-CoA + 2,3,4,5-Tetrahydrodipicolinate => CoA + N-Succinyl-2-L-amino-6-oxoheptanedioate  (cytosol)
   Genes: dapD [b0166]

10. Succinyldiaminopimelate transaminase, EC 2.6.1.17
   2-Oxoglutarate + N-Succinyl-LL-2,6-diaminoheptanedioate <=> L-Glutamate + N-Succinyl-2-L-amino-6-oxoheptanedioate  (cytosol)
   Genes: argD [b3359]

11. Homoserine kinase, EC 2.7.1.39
   ATP + L-Homoserine => ADP + H+ + O-Phospho-L-homoserine  (cytosol)
   Genes: thrB [b0003]

12. Threonine synthase, EC 4.2.3.1
   H2O + O-Phospho-L-homoserine => Phosphate + L-Threonine  (cytosol)
   Genes: thrC [b0004]

13. Threonine aldolase
   L-Threonine => Acetaldehyde + Glycine  (cytosol)
   Genes: glyA [b2551] or ltaE [b0870]

14. Phospho-L-threonine phosphatase (periplasmic), EC 3.1.3
   H2O + L-Threonine O-3-phosphate => Phosphate + L-Threonine  (periplasm)
   Genes: aphA [b4055]

15. Succinyl-diaminopimelate desuccinylase, EC 3.5.1.18
   H2O + N-Succinyl-LL-2,6-diaminoheptanedioate => LL-2,6-Diaminoheptanedioate + Succinate  (cytosol)
   Genes: dapE [b2472]

16. Diaminopimelate epimerase, EC 5.1.1.7
   LL-2,6-Diaminoheptanedioate <=> Meso-2,6-Diaminoheptanedioate  (cytosol)
   Genes: dapF [b3809]

17. Diaminopimelate decarboxylase, EC 4.1.1.20
   Meso-2,6-Diaminoheptanedioate + H+ => CO2 + L-Lysine  (cytosol)
   Genes: lysA [b2838]

18. Lysine decarboxylase, EC 4.1.1.18
   H+ + L-Lysine => 1,5-Diaminopentane + CO2  (cytosol)
   Genes: ldcC [b0186] or cadA [b4131]

19. L-allo-Threonine Aldolase
   L-Allo-threonine => Acetaldehyde + Glycine  (cytosol)
   Genes: glyA [b2551] or ltaE [b0870]

Subsystem: Threonine and Lysine Metabolism